Biomass and maintenance functions in Escherichia coli str. K-12 substr. MG1655
Subsystem of EX_glc__D_e10.0-EX_ade_e8.33Context_Model (extrevaro/e-merlin), a genome-scale metabolic model of Escherichia coli str. K-12 substr. MG1655. It holds 3 reactions and 2 genes.
The model file names no subsystems; reactions are grouped by the subsystem or pathway that their identifiers have in BiGG, VMH, KEGG or MetaCyc, so a group may be only a fragment of its pathway.

reaction | equation | compartment | EC | gene rule | PMID
E. coli biomass objective function (iJO1366) - WT - with 53.95 GAM estimate | 0.000223 10-Formyltetrahydrofolate [cytosol] + 0.000223 2-Demethylmenaquinol 8 [cytosol] + 2.5e-05 [2Fe-2S] iron-sulfur cluster [cytosol] + 0.000248 [4Fe-4S] iron-sulfur cluster [cytosol] + 0.000223 5-Methyltetrahydrofolate [cytosol] + 0.000279 Acetyl-CoA [cytosol] + 0.000223 Adenosylcobalamin [cytosol] + 0.499149 L-Alanine [cytosol] + 0.000223 S-Adenosyl-L-methionine [cytosol] + 0.28742 L-Arginine [cytosol] + 0.234232 L-Asparagine [cytosol] + 0.234232 L-Aspartate [cytosol] + 54.12 ATP C10H12N5O13P3 [cytosol] + 0.000116 Bis-molybdopterin guanine dinucleotide [cytosol] + 2e-06 Biotin [cytosol] + 0.004952 Calcium [cytosol] + 0.000223 Chorismate [cytosol] + 0.004952 Chloride [cytosol] + 0.002944 Cardiolipin (tetrahexadecanoyl, n-C16:0) [periplasm] + 0.00229 Cardiolipin (tetrahexadec-9-enoyl, n-C16:1) [periplasm] + 0.00118 Cardiolipin (tetraoctadec-11-enoyl, n-C18:1) [periplasm] + 0.000168 Coenzyme A [cytosol] + 2.4e-05 Co2+ [cytosol] + 0.008151 Core oligosaccharide lipid A [extracellular space] + 0.129799 CTP C9H12N3O14P3 [cytosol] + 0.000674 Copper [cytosol] + 0.088988 L-Cysteine [cytosol] + 0.024805 DATP C10H12N5O12P3 [cytosol] + 0.025612 DCTP C9H12N3O13P3 [cytosol] + 0.025612 DGTP C10H12N5O13P3 [cytosol] + 0.024805 DTTP C10H13N2O14P3 [cytosol] + 0.000223 Enterochelin [cytosol] + 0.000223 Flavin adenine dinucleotide oxidized [cytosol] + 0.006388 Fe2+ [cytosol] + 0.007428 Iron (Fe3+) [cytosol] + 0.255712 L-Glutamine [cytosol] + 0.255712 L-Glutamate [cytosol] + 0.595297 Glycine [cytosol] + 0.154187 Glycogen C6H10O5 [cytosol] + 0.000223 Reduced glutathione [cytosol] + 0.209121 GTP C10H12N5O14P3 [cytosol] + 48.7529 H2O [cytosol] + 0.000223 Heme O C49H56FeN4O5 [cytosol] + 0.092056 L-Histidine [cytosol] + 0.282306 L-Isoleucine [cytosol] + 0.18569 Potassium [cytosol] + 0.437778 L-Leucine [cytosol] + 3e-06 Lipoate (protein bound) [cytosol] + 0.333448 L-Lysine [cytosol] + 3.1e-05 Malonyl CoA C24H33N7O19P3S [cytosol] + 0.149336 L-Methionine [cytosol] + 0.008253 Magnesium [cytosol] + 0.000223 5,10-Methylenetetrahydrofolate [cytosol] + 0.000658 Manganese [cytosol] + 7e-06 Molybdate [cytosol] + 7e-06 Molybdopterin cytosine dinucleotide [cytosol] + 7e-06 Molybdopterin guanine dinucleotide [cytosol] + 0.000223 Menaquinol 8 [cytosol] + 0.001345 Two linked disacharide tripeptide murein units (uncrosslinked, middle of chain) [periplasm] + 0.000605 Two disacharide linked murein units, tripeptide crosslinked tetrapeptide (A2pm->D-ala) (middle of chain) [periplasm] + 0.005381 Two linked disacharide tetrapeptide murein units (uncrosslinked, middle of chain) [periplasm] + 0.005448 Two disacharide linked murein units, tetrapeptide corsslinked tetrapeptide (A2pm->D-ala) (middle of chain) [periplasm] + 0.000673 Three disacharide linked murein units (tetrapeptide crosslinked tetrapeptide (A2pm->D-ala) & tetrapeptide corsslinked tetrapeptide (A2pm->D-ala)) (middle of chain) [periplasm] + 0.001787 Nicotinamide adenine dinucleotide [cytosol] + 4.5e-05 Nicotinamide adenine dinucleotide - reduced [cytosol] + 0.000112 Nicotinamide adenine dinucleotide phosphate [cytosol] + 0.000335 Nicotinamide adenine dinucleotide phosphate - reduced [cytosol] + 0.012379 Ammonium [cytosol] + 0.000307 Nickel [cytosol] + 0.012366 Phosphatidylethanolamine (dihexadecanoyl, n-C16:0) [cytosol] + 0.031798 Phosphatidylethanolamine (dihexadecanoyl, n-C16:0) [periplasm] + 0.009618 Phosphatidylethanolamine (dihexadec-9enoyl, n-C16:1) [cytosol] + 0.024732 Phosphatidylethanolamine (dihexadec-9enoyl, n-C16:1) [periplasm] + 0.004957 Phosphatidylethanolamine (dioctadec-11-enoyl, n-C18:1) [cytosol] + 0.012747 Phosphatidylethanolamine (dioctadec-11-enoyl, n-C18:1) [periplasm] + 0.005707 Phosphatidylglycerol (dihexadecanoyl, n-C16:0) [cytosol] + 0.004892 Phosphatidylglycerol (dihexadecanoyl, n-C16:0) [periplasm] + 0.004439 Phosphatidylglycerol (dihexadec-9-enoyl, n-C16:1) [cytosol] + 0.003805 Phosphatidylglycerol (dihexadec-9-enoyl, n-C16:1) [periplasm] + 0.002288 Phosphatidylglycerol (dioctadec-11-enoyl, n-C18:1) [cytosol] + 0.001961 Phosphatidylglycerol (dioctadec-11-enoyl, n-C18:1) [periplasm] + 0.180021 L-Phenylalanine [cytosol] + 0.000223 Protoheme C34H30FeN4O4 [cytosol] + 0.214798 L-Proline [cytosol] + 0.03327 Putrescine [cytosol] + 0.000223 Pyridoxal 5'-phosphate [cytosol] + 0.000223 Ubiquinol-8 [cytosol] + 0.000223 Riboflavin C17H20N4O6 [cytosol] + 0.209684 L-Serine [cytosol] + 0.000223 Siroheme C42H36FeN4O16 [cytosol] + 0.004126 Sulfate [cytosol] + 0.006744 Spermidine [cytosol] + 9.8e-05 Succinyl-CoA [cytosol] + 0.000223 5,6,7,8-Tetrahydrofolate [cytosol] + 0.000223 Thiamine diphosphate [cytosol] + 0.246506 L-Threonine [cytosol] + 0.055234 L-Tryptophan [cytosol] + 0.133993 L-Tyrosine [cytosol] + 5.5e-05 Undecaprenyl diphosphate [cytosol] + 0.140101 UTP C9H11N2O15P3 [cytosol] + 0.411184 L-Valine [cytosol] + 0.000324 Zinc [cytosol] → 53.95 ADP C10H12N5O10P2 [cytosol] + 53.95 H+ [cytosol] + 53.9459 Phosphate [cytosol] + 0.749831 Diphosphate [cytosol] | several | - | - | -
ATP maintenance requirement | ATP C10H12N5O13P3 + H2O → ADP C10H12N5O10P2 + H+ + Phosphate | cytosol | 3.6.1.15, 3.6.1.3, 3.6.1.5 | - | -
Nucleoside-triphosphatase (ATP) | ATP C10H12N5O13P3 + H2O → ADP C10H12N5O10P2 + H+ + Phosphate | cytosol | 3.6.1.15, 3.6.1.3, 3.6.1.5 | hscC or rsgA | -